A KEGG organism pathway
Organism: Acinetobacter baumannii ATCC 17978 (Prokaryotes > Bacteria > other Gammaproteobacteria > Acinetobacter)
Genes are placed on KEGG's reference pathway by orthology. The organism may not use every step.

Reaction sequence 1 (genes listed for only part of it):
1. Phenylacetic acid => Phenylacetyl-CoA. ATP + Phenylacetic acid + CoA <=> AMP + Diphosphate + Phenylacetyl-CoA (R02539, EC 6.2.1.30). Catalysed by phenylacetate-CoA ligase: A1S_1345, A1S_1346.
2. Phenylacetyl-CoA => 2-(1,2-Epoxy-1,2-dihydrophenyl)acetyl-CoA. Phenylacetyl-CoA + Oxygen + NADPH + H+ <=> 2-(1,2-Epoxy-1,2-dihydrophenyl)acetyl-CoA + H2O + NADP+ (R09838, EC 1.14.13.149). Catalysed by ring-1,2-phenylacetyl-CoA epoxidase subunit PaaA: A1S_1336; ring-1,2-phenylacetyl-CoA epoxidase subunit PaaB: A1S_1337; ring-1,2-phenylacetyl-CoA epoxidase subunit PaaC: A1S_1338; ring-1,2-phenylacetyl-CoA epoxidase subunit PaaD: A1S_1339; ring-1,2-phenylacetyl-CoA epoxidase subunit PaaE: A1S_1340.
3. 2-(1,2-Epoxy-1,2-dihydrophenyl)acetyl-CoA <=> 2-Oxepin-2(3H)-ylideneacetyl-CoA (R09837, EC 5.3.3.18). Catalysed by 2-(1,2-epoxy-1,2-dihydrophenyl)acetyl-CoA isomerase: A1S_1342.
4. 2-Oxepin-2(3H)-ylideneacetyl-CoA => 3-Oxo-5,6-dehydrosuberyl-CoA semialdehyde. 2-Oxepin-2(3H)-ylideneacetyl-CoA + H2O <=> 3-Oxo-5,6-dehydrosuberyl-CoA semialdehyde (R09836, EC 3.3.2.12). Catalysed by oxepin-CoA hydrolase / 3-oxo-5,6-dehydrosuberyl-CoA semialdehyde dehydrogenase: A1S_1335.
5. 3-Oxo-5,6-dehydrosuberyl-CoA semialdehyde => 3-Oxo-5,6-dehydrosuberyl-CoA. 3-Oxo-5,6-dehydrosuberyl-CoA semialdehyde + NADP+ + H2O <=> 3-Oxo-5,6-dehydrosuberyl-CoA + NADPH + H+ (R09820, EC 1.2.1.91). Catalysed by oxepin-CoA hydrolase / 3-oxo-5,6-dehydrosuberyl-CoA semialdehyde dehydrogenase: A1S_1335.
6. 3-Oxo-5,6-dehydrosuberyl-CoA => 5-Carboxy-2-pentenoyl-CoA. 3-Oxo-5,6-dehydrosuberyl-CoA + CoA <=> 5-Carboxy-2-pentenoyl-CoA + Acetyl-CoA (R09839, EC 2.3.1.223). Catalysed by 2-(1,2-epoxy-1,2-dihydrophenyl)acetyl-CoA isomerase: A1S_1342.
7. 5-Carboxy-2-pentenoyl-CoA => (3S)-3-Hydroxyadipyl-CoA. 5-Carboxy-2-pentenoyl-CoA + H2O <=> (3S)-3-Hydroxyadipyl-CoA (R06942, EC 4.2.1.17). Catalysed by enoyl-CoA hydratase: A1S_1341, A1S_0106.
8. (3S)-3-Hydroxyadipyl-CoA => 3-Oxoadipyl-CoA. (3S)-3-Hydroxyadipyl-CoA + NAD+ <=> 3-Oxoadipyl-CoA + NADH + H+ (R06941, EC 1.1.1.157). Catalysed by 3-hydroxybutyryl-CoA dehydrogenase: A1S_1343.
9. 3-Oxoadipyl-CoA => Succinyl-CoA. Reaction R00829. No gene is listed for this step.

Further reactions:
* trans-Cinnamate => cis-3-(3-Carboxyethenyl)-3,5-cyclohexadiene-1,2-diol. trans-Cinnamate + Oxygen + NADH + H+ <=> cis-3-(3-Carboxyethenyl)-3,5-cyclohexadiene-1,2-diol + NAD+ (R06783, EC 1.14.12.19). Catalysed by 3-phenylpropionate/trans-cinnamate dioxygenase ferredoxin reductase component: A1S_0951.
* Phenylpropanoate => cis-3-(Carboxy-ethyl)-3,5-cyclo-hexadiene-1,2-diol. Phenylpropanoate + Oxygen + NADH + H+ <=> cis-3-(Carboxy-ethyl)-3,5-cyclo-hexadiene-1,2-diol + NAD+ (R06782, EC 1.14.12.19). Catalysed by 3-phenylpropionate/trans-cinnamate dioxygenase ferredoxin reductase component: A1S_0951.
* Phenylacetyl-CoA => Phenylacetic acid. Phenylacetyl-CoA + H2O <=> Phenylacetic acid + CoA (R09840, EC 3.1.2.-). Catalysed by acyl-CoA thioesterase: A1S_1349.
* Phenylpyruvate <=> L-Phenylalanine. L-Phenylalanine + 2-Oxoglutarate <=> Phenylpyruvate + L-Glutamate (R00694, EC 2.6.1.1, 2.6.1.57, 2.6.1.9). Catalysed by aspartate aminotransferase: A1S_2508; histidinol-phosphate aminotransferase: A1S_0688; aromatic-amino-acid transaminase: A1S_0071.
* D-Phenylalanine => Phenylpyruvate. D-Phenylalanine + H2O + Quinone <=> Phenylpyruvate + Ammonia + Hydroquinone (R01374, EC 1.4.5.1). Catalysed by D-amino-acid dehydrogenase: A1S_1984, A1S_1075, A1S_0095.
* Phenylpyruvate => 2-Hydroxyphenylacetate. Phenylpyruvate + Oxygen <=> 2-Hydroxyphenylacetate + CO2 (R01372, EC 1.13.11.27). Catalysed by 4-hydroxyphenylpyruvate dioxygenase: A1S_3418.
* Phenylacetaldehyde <=> Phenylacetic acid. Phenylacetaldehyde + NAD+ + H2O <=> Phenylacetic acid + NADH + H+ (R02536, EC 1.2.1.39). Catalysed by phenylacetaldehyde dehydrogenase: A1S_1852.
* 2-Phenylacetamide => Phenylacetic acid. 2-Phenylacetamide + H2O <=> Phenylacetic acid + Ammonia (R02540, EC 3.5.1.4). Catalysed by amidase: A1S_1865.
* L-Phenylalanine => 2-Phenylacetamide. L-Phenylalanine + Oxygen <=> 2-Phenylacetamide + CO2 (R00698, EC 1.11.1.21). Catalysed by catalase-peroxidase: A1S_0412.
* Phenethylamine <=> Phenylacetaldehyde. Phenethylamine + Oxygen + H2O <=> Phenylacetaldehyde + Ammonia + Hydrogen peroxide (R02613, EC 1.4.3.21). Catalysed by primary-amine oxidase: A1S_1854.

Name of this pathway: Phenylalanine metabolism - Acinetobacter baumannii ATCC 17978
KEGG pathway acb00360
Class: Metabolism > Amino acid metabolism
